A KEGG organism pathway
Organism: Lactococcus lactis subsp. cremoris SK11 (Prokaryotes > Bacteria > Bacilli > Lactococcus) (part 1 of 5)
Projected from a reference pathway through KEGG orthologs, so not all of it need apply to this organism.

[Reaction sequence 1]
1. Acetyl-[acyl-carrier protein] + Malonyl-[acyl-carrier protein] <=> Acetoacetyl-[acp]. Acetyl-[acyl-carrier protein] + Malonyl-[acyl-carrier protein] <=> Acetoacetyl-[acp] + CO2 + Acyl-carrier protein (R04355, EC 2.3.1.179). Catalysed by 3-oxoacyl-[acyl-carrier-protein] synthase II: LACR_0825.
2. Acetoacetyl-[acp] <=> (3R)-3-Hydroxybutanoyl-[acyl-carrier protein]. (3R)-3-Hydroxybutanoyl-[acyl-carrier protein] + NADP+ <=> Acetoacetyl-[acp] + NADPH + H+ (R04533, EC 1.1.1.100). Catalysed by 3-oxoacyl-[acyl-carrier protein] reductase: LACR_0824, LACR_0845, LACR_1474, LACR_1960.
3. (3R)-3-Hydroxybutanoyl-[acyl-carrier protein] <=> But-2-enoyl-[acyl-carrier protein]. (3R)-3-Hydroxybutanoyl-[acyl-carrier protein] <=> But-2-enoyl-[acyl-carrier protein] + H2O (R04428, EC 4.2.1.59). Catalysed by 3-hydroxyacyl-[acyl-carrier-protein] dehydratase: LACR_0586, LACR_0827.
4. But-2-enoyl-[acyl-carrier protein] <=> Butyryl-[acp]. Butyryl-[acp] + NAD+ <=> But-2-enoyl-[acyl-carrier protein] + NADH + H+ (R04429, EC 1.3.1.9). Catalysed by enoyl-[acyl-carrier protein] reductase I: LACR_0587; enoyl-[acyl-carrier protein] reductase II: LACR_1961. Alternatively: Butyryl-[acp] + NADP+ <=> But-2-enoyl-[acyl-carrier protein] + NADPH + H+ (R04430, EC 1.3.1.10). Catalysed by enoyl-[acyl-carrier protein] reductase I: LACR_0587.
5. Butyryl-[acp] + Malonyl-[acyl-carrier protein] <=> 3-Oxohexanoyl-[acp]. Butyryl-[acp] + Malonyl-[acyl-carrier protein] <=> 3-Oxohexanoyl-[acp] + CO2 + Acyl-carrier protein (R04952, EC 2.3.1.179). Catalysed by 3-oxoacyl-[acyl-carrier-protein] synthase II: LACR_0825.
6. 3-Oxohexanoyl-[acp] <=> (3R)-3-Hydroxyhexanoyl-[acyl-carrier protein]. (3R)-3-Hydroxyhexanoyl-[acyl-carrier protein] + NADP+ <=> 3-Oxohexanoyl-[acp] + NADPH + H+ (R04953, EC 1.1.1.100). Catalysed by 3-oxoacyl-[acyl-carrier protein] reductase: LACR_0824, LACR_0845, LACR_1474, LACR_1960.
7. (3R)-3-Hydroxyhexanoyl-[acyl-carrier protein] <=> trans-Hex-2-enoyl-[acp]. (3R)-3-Hydroxyhexanoyl-[acyl-carrier protein] <=> trans-Hex-2-enoyl-[acp] + H2O (R04954, EC 4.2.1.59). Catalysed by 3-hydroxyacyl-[acyl-carrier-protein] dehydratase: LACR_0586, LACR_0827.
8. trans-Hex-2-enoyl-[acp] <=> Hexanoyl-[acp]. Hexanoyl-[acp] + NAD+ <=> trans-Hex-2-enoyl-[acp] + NADH + H+ (R04955, EC 1.3.1.9). Catalysed by enoyl-[acyl-carrier protein] reductase I: LACR_0587; enoyl-[acyl-carrier protein] reductase II: LACR_1961. Alternatively: Hexanoyl-[acp] + NADP+ <=> trans-Hex-2-enoyl-[acp] + NADPH + H+ (R04956, EC 1.3.1.10). Catalysed by enoyl-[acyl-carrier protein] reductase I: LACR_0587.
9. Hexanoyl-[acp] + Malonyl-[acyl-carrier protein] <=> 3-Oxooctanoyl-[acp]. Hexanoyl-[acp] + Malonyl-[acyl-carrier protein] <=> 3-Oxooctanoyl-[acp] + CO2 + Acyl-carrier protein (R04957, EC 2.3.1.179). Catalysed by 3-oxoacyl-[acyl-carrier-protein] synthase II: LACR_0825.
10. 3-Oxooctanoyl-[acp] <=> (3R)-3-Hydroxyoctanoyl-[acyl-carrier protein]. (3R)-3-Hydroxyoctanoyl-[acyl-carrier protein] + NADP+ <=> 3-Oxooctanoyl-[acp] + NADPH + H+ (R04536, EC 1.1.1.100). Catalysed by 3-oxoacyl-[acyl-carrier protein] reductase: LACR_0824, LACR_0845, LACR_1474, LACR_1960.
11. (3R)-3-Hydroxyoctanoyl-[acyl-carrier protein] <=> trans-Oct-2-enoyl-[acp]. (3R)-3-Hydroxyoctanoyl-[acyl-carrier protein] <=> trans-Oct-2-enoyl-[acp] + H2O (R04537, EC 4.2.1.59). Catalysed by 3-hydroxyacyl-[acyl-carrier-protein] dehydratase: LACR_0586, LACR_0827.
12. trans-Oct-2-enoyl-[acp] <=> Octanoyl-[acp]. Octanoyl-[acp] + NAD+ <=> trans-Oct-2-enoyl-[acp] + NADH + H+ (R04958, EC 1.3.1.9). Catalysed by enoyl-[acyl-carrier protein] reductase I: LACR_0587; enoyl-[acyl-carrier protein] reductase II: LACR_1961. Alternatively: Octanoyl-[acp] + NADP+ <=> trans-Oct-2-enoyl-[acp] + NADPH + H+ (R04959, EC 1.3.1.10). Catalysed by enoyl-[acyl-carrier protein] reductase I: LACR_0587.
13. Octanoyl-[acp] + Malonyl-[acyl-carrier protein] <=> 3-Oxodecanoyl-[acp]. Octanoyl-[acp] + Malonyl-[acyl-carrier protein] <=> 3-Oxodecanoyl-[acp] + CO2 + Acyl-carrier protein (R04960, EC 2.3.1.179). Catalysed by 3-oxoacyl-[acyl-carrier-protein] synthase II: LACR_0825.
14. 3-Oxodecanoyl-[acp] <=> (3R)-3-Hydroxydecanoyl-[acyl-carrier protein]. (3R)-3-Hydroxydecanoyl-[acyl-carrier protein] + NADP+ <=> 3-Oxodecanoyl-[acp] + NADPH (R04534, EC 1.1.1.100). Catalysed by 3-oxoacyl-[acyl-carrier protein] reductase: LACR_0824, LACR_0845, LACR_1474, LACR_1960.
15. (3R)-3-Hydroxydecanoyl-[acyl-carrier protein] <=> trans-Dec-2-enoyl-[acp]. (3R)-3-Hydroxydecanoyl-[acyl-carrier protein] <=> trans-Dec-2-enoyl-[acp] + H2O (R04535, EC 4.2.1.59). Catalysed by 3-hydroxyacyl-[acyl-carrier-protein] dehydratase: LACR_0586, LACR_0827.
16. trans-Dec-2-enoyl-[acp] <=> Decanoyl-[acp]. Decanoyl-[acp] + NAD+ <=> trans-Dec-2-enoyl-[acp] + NADH + H+ (R04961, EC 1.3.1.9). Catalysed by enoyl-[acyl-carrier protein] reductase I: LACR_0587; enoyl-[acyl-carrier protein] reductase II: LACR_1961. Alternatively: Decanoyl-[acp] + NADP+ <=> trans-Dec-2-enoyl-[acp] + NADPH + H+ (R04962, EC 1.3.1.10). Catalysed by enoyl-[acyl-carrier protein] reductase I: LACR_0587.
17. Decanoyl-[acp] + Malonyl-[acyl-carrier protein] <=> 3-Oxododecanoyl-[acp]. Decanoyl-[acp] + Malonyl-[acyl-carrier protein] <=> 3-Oxododecanoyl-[acp] + CO2 + Acyl-carrier protein (R04963, EC 2.3.1.179). Catalysed by 3-oxoacyl-[acyl-carrier-protein] synthase II: LACR_0825.
18. 3-Oxododecanoyl-[acp] <=> (3R)-3-Hydroxydodecanoyl-[acyl-carrier protein]. (3R)-3-Hydroxydodecanoyl-[acyl-carrier protein] + NADP+ <=> 3-Oxododecanoyl-[acp] + NADPH + H+ (R04964, EC 1.1.1.100). Catalysed by 3-oxoacyl-[acyl-carrier protein] reductase: LACR_0824, LACR_0845, LACR_1474, LACR_1960.
19. (3R)-3-Hydroxydodecanoyl-[acyl-carrier protein] <=> trans-Dodec-2-enoyl-[acp]. (3R)-3-Hydroxydodecanoyl-[acyl-carrier protein] <=> trans-Dodec-2-enoyl-[acp] + H2O (R04965, EC 4.2.1.59). Catalysed by 3-hydroxyacyl-[acyl-carrier-protein] dehydratase: LACR_0586, LACR_0827.
20. trans-Dodec-2-enoyl-[acp] <=> Dodecanoyl-[acyl-carrier protein]. Dodecanoyl-[acyl-carrier protein] + NAD+ <=> trans-Dodec-2-enoyl-[acp] + NADH + H+ (R04724, EC 1.3.1.9). Catalysed by enoyl-[acyl-carrier protein] reductase I: LACR_0587; enoyl-[acyl-carrier protein] reductase II: LACR_1961. Alternatively: Dodecanoyl-[acyl-carrier protein] + NADP+ <=> trans-Dodec-2-enoyl-[acp] + NADPH + H+ (R04725, EC 1.3.1.10). Catalysed by enoyl-[acyl-carrier protein] reductase I: LACR_0587.
21. Dodecanoyl-[acyl-carrier protein] + Malonyl-[acyl-carrier protein] <=> 3-Oxotetradecanoyl-[acp]. Dodecanoyl-[acyl-carrier protein] + Malonyl-[acyl-carrier protein] <=> 3-Oxotetradecanoyl-[acp] + CO2 + Acyl-carrier protein (R04726, EC 2.3.1.179). Catalysed by 3-oxoacyl-[acyl-carrier-protein] synthase II: LACR_0825.
22. 3-Oxotetradecanoyl-[acp] <=> (3R)-3-Hydroxytetradecanoyl-[acyl-carrier protein]. (3R)-3-Hydroxytetradecanoyl-[acyl-carrier protein] + NADP+ <=> 3-Oxotetradecanoyl-[acp] + NADPH + H+ (R04566, EC 1.1.1.100). Catalysed by 3-oxoacyl-[acyl-carrier protein] reductase: LACR_0824, LACR_0845, LACR_1474, LACR_1960.
23. (3R)-3-Hydroxytetradecanoyl-[acyl-carrier protein] <=> trans-Tetradec-2-enoyl-[acp]. (3R)-3-Hydroxytetradecanoyl-[acyl-carrier protein] <=> trans-Tetradec-2-enoyl-[acp] + H2O (R04568, EC 4.2.1.59). Catalysed by 3-hydroxyacyl-[acyl-carrier-protein] dehydratase: LACR_0586, LACR_0827.
24. trans-Tetradec-2-enoyl-[acp] <=> Tetradecanoyl-[acp]. Tetradecanoyl-[acp] + NAD+ <=> trans-Tetradec-2-enoyl-[acp] + NADH + H+ (R04966, EC 1.3.1.9). Catalysed by enoyl-[acyl-carrier protein] reductase I: LACR_0587; enoyl-[acyl-carrier protein] reductase II: LACR_1961. Alternatively: Tetradecanoyl-[acp] + NADP+ <=> trans-Tetradec-2-enoyl-[acp] + NADPH + H+ (R04967, EC 1.3.1.10). Catalysed by enoyl-[acyl-carrier protein] reductase I: LACR_0587.
25. Tetradecanoyl-[acp] + Malonyl-[acyl-carrier protein] <=> 3-Oxohexadecanoyl-[acp]. Tetradecanoyl-[acp] + Malonyl-[acyl-carrier protein] <=> 3-Oxohexadecanoyl-[acp] + CO2 + Acyl-carrier protein (R04968, EC 2.3.1.179). Catalysed by 3-oxoacyl-[acyl-carrier-protein] synthase II: LACR_0825.
26. 3-Oxohexadecanoyl-[acp] <=> (3R)-3-Hydroxypalmitoyl-[acyl-carrier protein]. (3R)-3-Hydroxypalmitoyl-[acyl-carrier protein] + NADP+ <=> 3-Oxohexadecanoyl-[acp] + NADPH + H+ (R04543, EC 1.1.1.100). Catalysed by 3-oxoacyl-[acyl-carrier protein] reductase: LACR_0824, LACR_0845, LACR_1474, LACR_1960.
27. (3R)-3-Hydroxypalmitoyl-[acyl-carrier protein] <=> trans-Hexadec-2-enoyl-[acp]. (3R)-3-Hydroxypalmitoyl-[acyl-carrier protein] <=> trans-Hexadec-2-enoyl-[acp] + H2O (R04544, EC 4.2.1.59). Catalysed by 3-hydroxyacyl-[acyl-carrier-protein] dehydratase: LACR_0586, LACR_0827.
28. trans-Hexadec-2-enoyl-[acp] <=> Hexadecanoyl-[acp]. Hexadecanoyl-[acp] + NAD+ <=> trans-Hexadec-2-enoyl-[acp] + NADH + H+ (R04969, EC 1.3.1.9). Catalysed by enoyl-[acyl-carrier protein] reductase I: LACR_0587; enoyl-[acyl-carrier protein] reductase II: LACR_1961. Alternatively: Hexadecanoyl-[acp] + NADP+ <=> trans-Hexadec-2-enoyl-[acp] + NADPH + H+ (R04970, EC 1.3.1.10). Catalysed by enoyl-[acyl-carrier protein] reductase I: LACR_0587.

[Reaction sequence 2 (genes listed for only part of it)]
1. GTP <=> Formamidopyrimidine nucleoside triphosphate. GTP + H2O <=> Formamidopyrimidine nucleoside triphosphate (R00428, EC 3.5.4.16). Catalysed by GTP cyclohydrolase IA: LACR_1275.
2. Formamidopyrimidine nucleoside triphosphate <=> 2,5-Diaminopyrimidine nucleoside triphosphate. Formamidopyrimidine nucleoside triphosphate + H2O <=> 2,5-Diaminopyrimidine nucleoside triphosphate + Formate (R05046, EC 3.5.4.16). Catalysed by GTP cyclohydrolase IA: LACR_1275.
3. 2,5-Diaminopyrimidine nucleoside triphosphate <=> 2,5-Diamino-6-(5'-triphosphoryl-3',4'-trihydroxy-2'-oxopentyl)-amino-4-oxopyrimidine (R05048, EC 3.5.4.16). Catalysed by GTP cyclohydrolase IA: LACR_1275.
4. 2,5-Diamino-6-(5'-triphosphoryl-3',4'-trihydroxy-2'-oxopentyl)-amino-4-oxopyrimidine <=> 7,8-Dihydroneopterin 3'-triphosphate. 7,8-Dihydroneopterin 3'-triphosphate + H2O <=> 2,5-Diamino-6-(5'-triphosphoryl-3',4'-trihydroxy-2'-oxopentyl)-amino-4-oxopyrimidine (R04639, EC 3.5.4.16). Catalysed by GTP cyclohydrolase IA: LACR_1275.
5. 7,8-Dihydroneopterin 3'-triphosphate <=> Dihydroneopterin phosphate. 7,8-Dihydroneopterin 3'-triphosphate + H2O <=> Dihydroneopterin phosphate + Diphosphate (R04638, EC 3.6.1.67). Catalysed by dihydroneopterin triphosphate pyrophosphohydrolase: LACR_1277.
6. Dihydroneopterin phosphate <=> 7,8-Dihydroneopterin. Reaction R04621. No gene is listed for this step.
7. 7,8-Dihydroneopterin <=> 6-(Hydroxymethyl)-7,8-dihydropterin. 7,8-Dihydroneopterin <=> Glycolaldehyde + 6-(Hydroxymethyl)-7,8-dihydropterin (R03504, EC 4.1.2.25). Catalysed by 7,8-dihydroneopterin aldolase/epimerase/oxygenase: LACR_1274.
8. 6-(Hydroxymethyl)-7,8-dihydropterin <=> 6-Hydroxymethyl-7,8-dihydropterin diphosphate. ATP + 6-(Hydroxymethyl)-7,8-dihydropterin <=> AMP + 6-Hydroxymethyl-7,8-dihydropterin diphosphate (R03503, EC 2.7.6.3). Catalysed by 2-amino-4-hydroxy-6-hydroxymethyldihydropteridine diphosphokinase: LACR_1275.
9. From the product of step 7: 6-(Hydroxymethyl)-7,8-dihydropterin <=> Dihydropteroate. 6-(Hydroxymethyl)-7,8-dihydropterin + 4-Aminobenzoate <=> Dihydropteroate + H2O (R03066, EC 2.5.1.15). Catalysed by dihydropteroate synthase: LACR_1276.
10. From the product of step 8: 6-Hydroxymethyl-7,8-dihydropterin diphosphate <=> Dihydropteroate. 6-Hydroxymethyl-7,8-dihydropterin diphosphate + 4-Aminobenzoate <=> Diphosphate + Dihydropteroate (R03067, EC 2.5.1.15). Catalysed by dihydropteroate synthase: LACR_1276.
11. Dihydropteroate <=> Dihydrofolate. ATP + Dihydropteroate + L-Glutamate <=> ADP + Orthophosphate + Dihydrofolate (R02237, EC 6.3.2.12, 6.3.2.17). Catalysed by dihydrofolate synthase / folylpolyglutamate synthase: LACR_1278.
12. Dihydrofolate <=> Tetrahydrofolate. Tetrahydrofolate + NAD+ <=> Dihydrofolate + NADH + H+ (R00936, EC 1.5.1.3). Catalysed by dihydrofolate reductase: LACR_1270. Alternatively: Tetrahydrofolate + NADP+ <=> Dihydrofolate + NADPH + H+ (R00939, EC 1.5.1.3). Catalysed by dihydrofolate reductase: LACR_1270.

[Reaction sequence 3]
1. Pyruvate <=> (S)-2-Acetolactate. (S)-2-Acetolactate + CO2 <=> 2 Pyruvate (R00226, EC 2.2.1.6). Catalysed by acetolactate synthase I/II/III large subunit: LACR_1311, LACR_1349; acetolactate synthase I/III small subunit: LACR_1310.
2. (S)-2-Acetolactate <=> 3-Hydroxy-3-methyl-2-oxobutanoic acid (R05071, EC 1.1.1.86). Catalysed by ketol-acid reductoisomerase: LACR_1309.
3. 3-Hydroxy-3-methyl-2-oxobutanoic acid => (R)-2,3-Dihydroxy-3-methylbutanoate. (R)-2,3-Dihydroxy-3-methylbutanoate + NADP+ <=> 3-Hydroxy-3-methyl-2-oxobutanoic acid + NADPH + H+ (R04440, EC 1.1.1.86). Catalysed by ketol-acid reductoisomerase: LACR_1309.
* Alternative to steps 2-3: (S)-2-Acetolactate => (R)-2,3-Dihydroxy-3-methylbutanoate. (R)-2,3-Dihydroxy-3-methylbutanoate + NADP+ <=> (S)-2-Acetolactate + NADPH + H+ (R04439, EC 1.1.1.86). Catalysed by ketol-acid reductoisomerase: LACR_1309.
4. (R)-2,3-Dihydroxy-3-methylbutanoate <=> 3-Methyl-2-oxobutanoic acid. (R)-2,3-Dihydroxy-3-methylbutanoate <=> 3-Methyl-2-oxobutanoic acid + H2O (R04441, EC 4.2.1.9). Catalysed by dihydroxy-acid dehydratase: LACR_1312.
5. 3-Methyl-2-oxobutanoic acid <=> L-Valine. L-Valine + 2-Oxoglutarate <=> 3-Methyl-2-oxobutanoic acid + L-Glutamate (R01214, EC 2.6.1.42). Catalysed by branched-chain amino acid aminotransferase: LACR_1409.
6. New starting compound: 2-Oxobutanoate <=> (S)-2-Aceto-2-hydroxybutanoate. Pyruvate + 2-Oxobutanoate <=> (S)-2-Aceto-2-hydroxybutanoate + CO2 (R08648, EC 2.2.1.6). Catalysed by acetolactate synthase I/II/III large subunit: LACR_1311, LACR_1349; acetolactate synthase I/III small subunit: LACR_1310.
7. (S)-2-Aceto-2-hydroxybutanoate <=> (R)-3-Hydroxy-3-methyl-2-oxopentanoate (R05069, EC 1.1.1.86). Catalysed by ketol-acid reductoisomerase: LACR_1309.
8. (R)-3-Hydroxy-3-methyl-2-oxopentanoate => (R)-2,3-Dihydroxy-3-methylpentanoate. (R)-2,3-Dihydroxy-3-methylpentanoate + NADP+ <=> (R)-3-Hydroxy-3-methyl-2-oxopentanoate + NADPH + H+ (R05068, EC 1.1.1.86). Catalysed by ketol-acid reductoisomerase: LACR_1309.
9. (R)-2,3-Dihydroxy-3-methylpentanoate <=> (S)-3-Methyl-2-oxopentanoic acid. (R)-2,3-Dihydroxy-3-methylpentanoate <=> (S)-3-Methyl-2-oxopentanoic acid + H2O (R05070, EC 4.2.1.9). Catalysed by dihydroxy-acid dehydratase: LACR_1312.
10. (S)-3-Methyl-2-oxopentanoic acid <=> L-Isoleucine. L-Isoleucine + 2-Oxoglutarate <=> (S)-3-Methyl-2-oxopentanoic acid + L-Glutamate (R02199, EC 2.6.1.42). Catalysed by branched-chain amino acid aminotransferase: LACR_1409.

[Reaction sequence 4]
1. 5-Phospho-alpha-D-ribose 1-diphosphate + L-Glutamine <=> 5-Phosphoribosylamine. 5-Phosphoribosylamine + Diphosphate + L-Glutamate <=> L-Glutamine + 5-Phospho-alpha-D-ribose 1-diphosphate + H2O (R01072, EC 2.4.2.14). Catalysed by amidophosphoribosyltransferase: LACR_1618.
2. 5-Phosphoribosylamine <=> 5'-Phosphoribosylglycinamide. ATP + 5-Phosphoribosylamine + Glycine <=> ADP + Orthophosphate + 5'-Phosphoribosylglycinamide (R04144, EC 6.3.4.13). Catalysed by phosphoribosylamine---glycine ligase: LACR_1601.
3. 5'-Phosphoribosylglycinamide <=> 5'-Phosphoribosyl-N-formylglycinamide. 10-Formyltetrahydrofolate + 5'-Phosphoribosylglycinamide <=> Tetrahydrofolate + 5'-Phosphoribosyl-N-formylglycinamide (R04325, EC 2.1.2.2). Catalysed by phosphoribosylglycinamide formyltransferase 1: LACR_1610.
4. 5'-Phosphoribosyl-N-formylglycinamide <=> 2-(Formamido)-N1-(5'-phosphoribosyl)acetamidine. ATP + 5'-Phosphoribosyl-N-formylglycinamide + L-Glutamine + H2O <=> ADP + Orthophosphate + 2-(Formamido)-N1-(5'-phosphoribosyl)acetamidine + L-Glutamate (R04463, EC 6.3.5.3). Catalysed by phosphoribosylformylglycinamidine synthase subunit PurS: LACR_1621; phosphoribosylformylglycinamidine synthase subunit PurQ / glutaminase: LACR_1620; phosphoribosylformylglycinamidine synthase subunit PurL: LACR_1619.
5. 2-(Formamido)-N1-(5'-phosphoribosyl)acetamidine <=> Aminoimidazole ribotide. ATP + 2-(Formamido)-N1-(5'-phosphoribosyl)acetamidine <=> ADP + Orthophosphate + Aminoimidazole ribotide (R04208, EC 6.3.3.1). Catalysed by phosphoribosylformylglycinamidine cyclo-ligase: LACR_1611.
6. Aminoimidazole ribotide <=> 5-Carboxyamino-1-(5-phospho-D-ribosyl)imidazole. ATP + Aminoimidazole ribotide + HCO3- <=> ADP + Orthophosphate + 5-Carboxyamino-1-(5-phospho-D-ribosyl)imidazole (R07404, EC 6.3.4.18). Catalysed by 5-(carboxyamino)imidazole ribonucleotide synthase: LACR_1598.
7. 5-Carboxyamino-1-(5-phospho-D-ribosyl)imidazole <=> 1-(5-Phospho-D-ribosyl)-5-amino-4-imidazolecarboxylate (R07405, EC 5.4.99.18). Catalysed by 5-(carboxyamino)imidazole ribonucleotide mutase: LACR_1599.
8. 1-(5-Phospho-D-ribosyl)-5-amino-4-imidazolecarboxylate <=> 1-(5'-Phosphoribosyl)-5-amino-4-(N-succinocarboxamide)-imidazole. ATP + 1-(5-Phospho-D-ribosyl)-5-amino-4-imidazolecarboxylate + L-Aspartate <=> ADP + Orthophosphate + 1-(5'-Phosphoribosyl)-5-amino-4-(N-succinocarboxamide)-imidazole (R04591, EC 6.3.2.6). Catalysed by phosphoribosylaminoimidazole-succinocarboxamide synthase: LACR_1622.
9. 1-(5'-Phosphoribosyl)-5-amino-4-(N-succinocarboxamide)-imidazole <=> 1-(5'-Phosphoribosyl)-5-amino-4-imidazolecarboxamide. 1-(5'-Phosphoribosyl)-5-amino-4-(N-succinocarboxamide)-imidazole <=> Fumarate + 1-(5'-Phosphoribosyl)-5-amino-4-imidazolecarboxamide (R04559, EC 4.3.2.2). Catalysed by adenylosuccinate lyase: LACR_1804.
10. 1-(5'-Phosphoribosyl)-5-amino-4-imidazolecarboxamide <=> 1-(5'-Phosphoribosyl)-5-formamido-4-imidazolecarboxamide. 10-Formyltetrahydrofolate + 1-(5'-Phosphoribosyl)-5-amino-4-imidazolecarboxamide <=> Tetrahydrofolate + 1-(5'-Phosphoribosyl)-5-formamido-4-imidazolecarboxamide (R04560, EC 2.1.2.3). Catalysed by phosphoribosylaminoimidazolecarboxamide formyltransferase / IMP cyclohydrolase: LACR_1605.
11. 1-(5'-Phosphoribosyl)-5-formamido-4-imidazolecarboxamide <=> IMP. IMP + H2O <=> 1-(5'-Phosphoribosyl)-5-formamido-4-imidazolecarboxamide (R01127, EC 3.5.4.10). Catalysed by phosphoribosylaminoimidazolecarboxamide formyltransferase / IMP cyclohydrolase: LACR_1605.

[Reaction sequence 5]
1. alpha-D-Glucose <=> alpha-D-Glucose 6-phosphate. ATP + alpha-D-Glucose <=> ADP + alpha-D-Glucose 6-phosphate (R01786, EC 2.7.1.2). Catalysed by glucokinase: LACR_2309.
2. alpha-D-Glucose 6-phosphate <=> D-Fructose 6-phosphate (R13199, EC 5.3.1.9). Catalysed by glucose-6-phosphate isomerase: LACR_2470.
3. D-Fructose 6-phosphate <=> D-Fructose 1,6-bisphosphate. ATP + D-Fructose 6-phosphate <=> ADP + D-Fructose 1,6-bisphosphate (R00756, EC 2.7.1.11). Catalysed by 6-phosphofructokinase 1: LACR_1457.
4. D-Fructose 1,6-bisphosphate <=> Glycerone phosphate + D-Glyceraldehyde 3-phosphate (R01068, EC 4.1.2.13). Catalysed by fructose-bisphosphate aldolase, class II: LACR_2168.
5. Glycerone phosphate <=> D-Glyceraldehyde 3-phosphate. D-Glyceraldehyde 3-phosphate <=> Glycerone phosphate (R01015, EC 5.3.1.1). Catalysed by triosephosphate isomerase (TIM): LACR_1244.
6. D-Glyceraldehyde 3-phosphate <=> 3-Phospho-D-glyceroyl phosphate. D-Glyceraldehyde 3-phosphate + Orthophosphate + NAD+ <=> 3-Phospho-D-glyceroyl phosphate + NADH + H+ (R01061, EC 1.2.1.12). Catalysed by glyceraldehyde 3-phosphate dehydrogenase (phosphorylating): LACR_0580, LACR_2555.
7. 3-Phospho-D-glyceroyl phosphate <=> 3-Phospho-D-glycerate. ATP + 3-Phospho-D-glycerate <=> ADP + 3-Phospho-D-glyceroyl phosphate (R01512, EC 2.7.2.3). Catalysed by phosphoglycerate kinase: LACR_0248.
8. 3-Phospho-D-glycerate <=> 2-Phospho-D-glycerate. 2-Phospho-D-glycerate <=> 3-Phospho-D-glycerate (R01518, EC 5.4.2.11). Catalysed by 2,3-bisphosphoglycerate-dependent phosphoglycerate mutase: LACR_0382, LACR_1875.
9. 2-Phospho-D-glycerate <=> Phosphoenolpyruvate. 2-Phospho-D-glycerate <=> Phosphoenolpyruvate + H2O (R00658, EC 4.2.1.11). Catalysed by enolase 1/2/3: LACR_0283, LACR_0668.
10. Phosphoenolpyruvate <=> Pyruvate. ATP + Pyruvate <=> ADP + Phosphoenolpyruvate (R00200, EC 2.7.1.40). Catalysed by pyruvate kinase: LACR_1456.

[Reaction sequence 6]
1. Chorismate <=> Isochorismate (R01717, EC 5.4.4.2). Catalysed by menaquinone-specific isochorismate synthase: LACR_0774.
2. Isochorismate <=> 2-Succinyl-5-enolpyruvyl-6-hydroxy-3-cyclohexene-1-carboxylate. Isochorismate + 2-Oxoglutarate <=> 2-Succinyl-5-enolpyruvyl-6-hydroxy-3-cyclohexene-1-carboxylate + CO2 (R08165, EC 2.2.1.9). Catalysed by 2-succinyl-5-enolpyruvyl-6-hydroxy-3-cyclohexene-1-carboxylate synthase: LACR_0773.
3. 2-Succinyl-5-enolpyruvyl-6-hydroxy-3-cyclohexene-1-carboxylate <=> (1R,6R)-6-Hydroxy-2-succinylcyclohexa-2,4-diene-1-carboxylate. 2-Succinyl-5-enolpyruvyl-6-hydroxy-3-cyclohexene-1-carboxylate <=> (1R,6R)-6-Hydroxy-2-succinylcyclohexa-2,4-diene-1-carboxylate + Pyruvate (R08166, EC 4.2.99.20). Catalysed by 2-succinyl-6-hydroxy-2,4-cyclohexadiene-1-carboxylate synthase: LACR_0772.
4. (1R,6R)-6-Hydroxy-2-succinylcyclohexa-2,4-diene-1-carboxylate <=> 2-Succinylbenzoate. 2-Succinylbenzoate + H2O <=> (1R,6R)-6-Hydroxy-2-succinylcyclohexa-2,4-diene-1-carboxylate (R04031, EC 4.2.1.113). Catalysed by o-succinylbenzoate synthase: LACR_0769.
5. 2-Succinylbenzoate <=> 2-Succinylbenzoyl-CoA. ATP + 2-Succinylbenzoate + CoA <=> AMP + Diphosphate + 2-Succinylbenzoyl-CoA (R04030, EC 6.2.1.26). Catalysed by o-succinylbenzoate---CoA ligase: LACR_0770.
6. 2-Succinylbenzoyl-CoA <=> 1,4-Dihydroxy-2-naphthoyl-CoA. 2-Succinylbenzoyl-CoA <=> 1,4-Dihydroxy-2-naphthoyl-CoA + H2O (R07263, EC 4.1.3.36). Catalysed by naphthoate synthase: LACR_0771.
7. 1,4-Dihydroxy-2-naphthoyl-CoA <=> 1,4-Dihydroxy-2-naphthoate. 1,4-Dihydroxy-2-naphthoyl-CoA + H2O <=> 1,4-Dihydroxy-2-naphthoate + CoA (R07262, EC 3.1.2.28). Catalysed by 1,4-dihydroxy-2-naphthoyl-CoA hydrolase: LACR_0767.
8. 1,4-Dihydroxy-2-naphthoate + all-trans-Polyprenyl diphosphate <=> Demethylmenaquinol. all-trans-Polyprenyl diphosphate + 1,4-Dihydroxy-2-naphthoate <=> Demethylmenaquinol + Diphosphate + CO2 (R10757, EC 2.5.1.74). Catalysed by 1,4-dihydroxy-2-naphthoate polyprenyltransferase: LACR_0191.
9. Demethylmenaquinol <=> Menaquinol. Demethylmenaquinol + S-Adenosyl-L-methionine <=> Menaquinol + S-Adenosyl-L-homocysteine (R09736, EC 2.1.1.163). Catalysed by demethylmenaquinone methyltransferase / 2-methoxy-6-polyprenyl-1,4-benzoquinol methylase: LACR_1836.

[Reaction sequence 7]
1. D-Fructose 6-phosphate <=> D-Glucosamine 6-phosphate. L-Glutamine + D-Fructose 6-phosphate <=> L-Glutamate + D-Glucosamine 6-phosphate (R00768, EC 2.6.1.16). Catalysed by glutamine---fructose-6-phosphate transaminase (isomerizing): LACR_1094.
2. D-Glucosamine 6-phosphate <=> alpha-D-Glucosamine 1-phosphate. alpha-D-Glucosamine 1-phosphate <=> D-Glucosamine 6-phosphate (R02060, EC 5.4.2.10). Catalysed by phosphoglucosamine mutase: LACR_0479.
3. alpha-D-Glucosamine 1-phosphate <=> N-Acetyl-alpha-D-glucosamine 1-phosphate. Acetyl-CoA + alpha-D-Glucosamine 1-phosphate <=> CoA + N-Acetyl-alpha-D-glucosamine 1-phosphate (R05332, EC 2.3.1.157). Catalysed by bifunctional UDP-N-acetylglucosamine pyrophosphorylase / glucosamine-1-phosphate N-acetyltransferase: LACR_2079.
4. N-Acetyl-alpha-D-glucosamine 1-phosphate <=> UDP-N-acetyl-alpha-D-glucosamine. UTP + N-Acetyl-alpha-D-glucosamine 1-phosphate <=> Diphosphate + UDP-N-acetyl-alpha-D-glucosamine (R00416, EC 2.7.7.23). Catalysed by bifunctional UDP-N-acetylglucosamine pyrophosphorylase / glucosamine-1-phosphate N-acetyltransferase: LACR_2079.
5. UDP-N-acetyl-alpha-D-glucosamine <=> UDP-N-acetyl-3-(1-carboxyvinyl)-D-glucosamine. Phosphoenolpyruvate + UDP-N-acetyl-alpha-D-glucosamine <=> UDP-N-acetyl-3-(1-carboxyvinyl)-D-glucosamine + Orthophosphate (R00660, EC 2.5.1.7). Catalysed by UDP-N-acetylglucosamine 1-carboxyvinyltransferase: LACR_0348, LACR_0548.
6. UDP-N-acetyl-3-(1-carboxyvinyl)-D-glucosamine <=> UDP-N-acetylmuramate. UDP-N-acetylmuramate + NAD+ <=> UDP-N-acetyl-3-(1-carboxyvinyl)-D-glucosamine + NADH + H+ (R03191, EC 1.3.1.98). Catalysed by UDP-N-acetylmuramate dehydrogenase: LACR_1283. Alternatively: UDP-N-acetylmuramate + NADP+ <=> UDP-N-acetyl-3-(1-carboxyvinyl)-D-glucosamine + NADPH + H+ (R03192, EC 1.3.1.98). Catalysed by UDP-N-acetylmuramate dehydrogenase: LACR_1283.

[Reaction sequence 8]
1. Chorismate <=> Anthranilate. Chorismate + Ammonia <=> Anthranilate + Pyruvate + H2O (R00985, EC 4.1.3.27). Catalysed by anthranilate synthase component I: LACR_1560; anthranilate synthase component II: LACR_1559. Alternatively: Chorismate + L-Glutamine <=> Anthranilate + Pyruvate + L-Glutamate (R00986, EC 4.1.3.27). Catalysed by anthranilate synthase component I: LACR_1560; anthranilate synthase component II: LACR_1559.
2. Anthranilate <=> N-(5-Phospho-D-ribosyl)anthranilate. N-(5-Phospho-D-ribosyl)anthranilate + Diphosphate <=> Anthranilate + 5-Phospho-alpha-D-ribose 1-diphosphate (R01073, EC 2.4.2.18). Catalysed by anthranilate phosphoribosyltransferase: LACR_1558.
3. N-(5-Phospho-D-ribosyl)anthranilate <=> 1-(2-Carboxyphenylamino)-1-deoxy-D-ribulose 5-phosphate (R03509, EC 5.3.1.24). Catalysed by phosphoribosylanthranilate isomerase: LACR_1551.
4. 1-(2-Carboxyphenylamino)-1-deoxy-D-ribulose 5-phosphate <=> Indoleglycerol phosphate. 1-(2-Carboxyphenylamino)-1-deoxy-D-ribulose 5-phosphate <=> Indoleglycerol phosphate + CO2 + H2O (R03508, EC 4.1.1.48). Catalysed by indole-3-glycerol phosphate synthase: LACR_1552.
5. Indoleglycerol phosphate <=> L-Tryptophan. L-Serine + Indoleglycerol phosphate <=> L-Tryptophan + D-Glyceraldehyde 3-phosphate + H2O (R02722, EC 4.2.1.20). Catalysed by tryptophan synthase alpha chain: LACR_1548; tryptophan synthase beta chain: LACR_1549.

[Reaction sequence 9]
1. L-Aspartate <=> 4-Phospho-L-aspartate. ATP + L-Aspartate <=> ADP + 4-Phospho-L-aspartate (R00480, EC 2.7.2.4). Catalysed by aspartate kinase: LACR_0783.
2. 4-Phospho-L-aspartate <=> L-Aspartate 4-semialdehyde. L-Aspartate 4-semialdehyde + Orthophosphate + NADP+ <=> 4-Phospho-L-aspartate + NADPH + H+ (R02291, EC 1.2.1.11). Catalysed by aspartate-semialdehyde dehydrogenase: LACR_1731.
3. L-Aspartate 4-semialdehyde <=> L-Homoserine. L-Homoserine + NAD+ <=> L-Aspartate 4-semialdehyde + NADH + H+ (R01773, EC 1.1.1.3). Catalysed by homoserine dehydrogenase: LACR_1280. Alternatively: L-Homoserine + NADP+ <=> L-Aspartate 4-semialdehyde + NADPH + H+ (R01775, EC 1.1.1.3). Catalysed by homoserine dehydrogenase: LACR_1280.
4. L-Homoserine <=> O-Phospho-L-homoserine. ATP + L-Homoserine <=> ADP + O-Phospho-L-homoserine (R01771, EC 2.7.1.39). Catalysed by homoserine kinase: LACR_1281.
5. O-Phospho-L-homoserine <=> L-Threonine. O-Phospho-L-homoserine + H2O <=> L-Threonine + Orthophosphate (R01466, EC 4.2.3.1). Catalysed by threonine synthase: LACR_2405.

[Reaction sequence 10]
1. L-Glutamate <=> N-Acetyl-L-glutamate. Acetyl-CoA + L-Glutamate <=> CoA + N-Acetyl-L-glutamate (R00259, EC 2.3.1.1). Catalysed by glutamate N-acetyltransferase / amino-acid N-acetyltransferase: LACR_0857.
2. N-Acetyl-L-glutamate <=> N-Acetyl-L-glutamate 5-phosphate. ATP + N-Acetyl-L-glutamate <=> ADP + N-Acetyl-L-glutamate 5-phosphate (R02649, EC 2.7.2.8). Catalysed by acetylglutamate kinase: LACR_0859.

The pathway described above: Metabolic pathways - Lactococcus lactis subsp. cremoris SK11
KEGG pathway llc01100
Class: Pathway map
